Alanine and aspartate metabolism in Lactobacillus antri DSM 16041
Subsystem of AGORA 1.03 Lactobacillus antri DSM 16041, a genome-scale metabolic model of Lactobacillus antri DSM 16041. It holds 9 reactions and 13 genes.

1. Alanine dehydrogenase (EC 1.4.1.1)
   L-alanine + H2O + NAD+ <-> H+ + NADH + Ammonium + pyruvate  (cytosol)
   Genes: 525309.3.peg.1352 or 525309.3.peg.1759

2. Alanine Racemase, EC 5.1.1.1
   L-alanine <-> D-alanine  (cytosol)
   Genes: 525309.3.peg.2008

3. D-alanine--D-alanine ligase (EC 6.3.2.4)
   2 D-alanine + ATP -> ADP + D-Alanyl-D-alanine + H+ + phosphate  (cytosol)
   Genes: 525309.3.peg.348

4. Argininosuccinate Lyase, EC 4.3.2.1
   N(omega)-(L-Arginino)succinate <-> L-argininium(1+) + Fumarate  (cytosol)
   Genes: 525309.3.peg.575

5. argininosuccinate synthase, reversible
   L-aspartate(1-) + ATP + L-citrulline <-> AMP + N(omega)-(L-Arginino)succinate + H+ + Diphosphate  (cytosol)
   Genes: 525309.3.peg.574

6. Asparagine Synthase (Glutamine-Hydrolysing), EC 6.3.5.4
   L-aspartate(1-) + ATP + L-glutamine + H2O -> AMP + L-asparagine + L-glutamate(1-) + H+ + Diphosphate  (cytosol)
   Genes: 525309.3.peg.1243

7. L-Asparagine Amidohydrolase / Cyanoamino Acid Metabolism / Nitrogen Metabolism Ec:3.5.1.1 Ec:3.5.1.38
   L-asparagine + H2O -> L-aspartate(1-) + Ammonium  (cytosol)
   Genes: 525309.3.peg.1246

8. asparagine synthetase, EC 6.3.1.1, 6.3.5.4
   L-aspartate(1-) + ATP + Ammonium -> AMP + L-asparagine + H+ + Diphosphate  (cytosol)
   Genes: 525309.3.peg.1252

9. Aspartate Transaminase, EC 2.6.1.1
   2-Oxoglutarate + L-aspartate(1-) <-> L-glutamate(1-) + Oxaloacetate  (cytosol)
   Genes: 525309.3.peg.1001 or 525309.3.peg.1188 or 525309.3.peg.1189 or 525309.3.peg.1346

Genes: 525309.3.peg.348, 525309.3.peg.1352, 525309.3.peg.1759, 525309.3.peg.2008, 525309.3.peg.575, 525309.3.peg.574, 525309.3.peg.1243, 525309.3.peg.1252, 525309.3.peg.1001, 525309.3.peg.1188, 525309.3.peg.1189, 525309.3.peg.1346, 525309.3.peg.1246